# Cardiolipin Biosynthesis CL(14:0/17:0/19:0/i-22:0) (SMP0200367)

Organism: Homo sapiens
Category: Metabolic

## Description
Cardiolipin (CL) is an important component of the inner mitochondrial membrane where it constitutes about 20% of the total lipid composition. It is essential for the optimal function of numerous enzymes that are involved in mitochondrial energy metabolism (Wikipedia). Cardiolipin biosynthesis occurs mainly in the mitochondria, but there also exists an alternative synthesis route for CDP-diacylglycerol that takes place in the endoplasmic reticulum. This second route may supplement this pathway. All membrane-localized enzymes are coloured dark green in the image. First, dihydroxyacetone phosphate (or glycerone phosphate) from glycolysis is used by the cytosolic enzyme glycerol-3-phosphate dehydrogenase [NAD(+)] to synthesize sn-glycerol 3-phosphate. Second, the mitochondrial outer membrane enzyme glycerol-3-phosphate acyltransferase esterifies an acyl-group to the sn-1 position of sn-glycerol 3-phosphate to form 1-acyl-sn-glycerol 3-phosphate (lysophosphatidic acid or LPA). Third, the enzyme 1-acyl-sn-glycerol-3-phosphate acyltransferase converts LPA into phosphatidic acid (PA or 1,2-diacyl-sn-glycerol 3-phosphate) by esterifying an acyl-group to the sn-2 position of the glycerol backbone. PA is then transferred to the inner mitochondrial membrane to continue cardiolipin synthesis. Fourth, magnesium-dependent phosphatidate cytidylyltransferase catalyzes the conversion of PA into CDP-diacylglycerol. Fifth, CDP-diacylglycerol--glycerol-3-phosphate 3-phosphatidyltransferase synthesizes phosphatidylglycerophosphate (PGP). Sixth, phosphatidylglycerophosphatase and protein-tyrosine phosphatase dephosphorylates PGP to form phosphatidylglycerol (PG). Last, cardiolipin synthase catalyzes the synthesis of cardiolipin by transferring a phosphatidyl group from a second CDP-diacylglycerol to PG. It requires a divalent metal cation cofactor.

## References
PMID 16678169, PMID 21173190, PMID 22409430, PMID 18238778, PMID 24549054, PMID 7772607, PMID 14702039, PMID 17974005